Oxidative Phosphorylation in Brevundimonas subvibrioides ATCC 15264
Subsystem of EMBL GEMs Brevundimonas subvibrioides ATCC 15264, a genome-scale metabolic model of Brevundimonas subvibrioides ATCC 15264. It holds 13 reactions and 14 genes.
The model file names no subsystems; reactions are grouped by the subsystem or pathway that their identifiers have in BiGG, VMH, KEGG or MetaCyc, so a group may be only a fragment of its pathway.

1. Dimethyl sulfoxide reductase (Demethylmenaquinol 8)
   2-Demethylmenaquinol 8 [cytosol] + Dimethyl sulfoxide [extracellular space] => 2-Demethylmenaquinone 8 [cytosol] + Dimethyl sulfide [extracellular space] + H2O [extracellular space]

2. Glucose dehydrogenase (ubiquinone-8 as acceptor) (periplasm)
   Ubiquinone-8 [cytosol] + D-Glucose [periplasm] + H2O [periplasm] => Ubiquinol-8 [cytosol] + D-Gluconate [periplasm] + H+ [periplasm]
   Genes: WP_013268041.1 or WP_013270559.1

3. L-Lactate dehydrogenase (ubiquinone), EC 1.1.2.3
   L-Lactate + Ubiquinone-8 => Pyruvate + Ubiquinol-8  (cytosol)
   Genes: WP_013270241.1 or WP_013270284.1

4. L-Lactate dehydrogenase (menaquinone), EC 1.1.2.3
   L-Lactate + Menaquinone 8 => Menaquinol 8 + Pyruvate  (cytosol)
   Genes: WP_013270241.1 or WP_013270284.1

5. NADH dehydrogenase (menaquinone-8 & 0 protons)
   H+ + Menaquinone 8 + NADH => Menaquinol 8 + NAD+  (cytosol)
   Genes: WP_013269777.1

6. NADH dehydrogenase (ubiquinone-8 )
   H+ + NADH + Ubiquinone-8 => NAD+ + Ubiquinol-8  (cytosol)
   Genes: WP_013269364.1

7. NADPH Quinone Reductase (Ubiquinone-8)
   H+ + NADPH + Ubiquinone-8 => NADP+ + Ubiquinol-8  (cytosol)
   Genes: WP_041761871.1

8. NADPH Quinone Reductase (Menaquinone-8)
   H+ + Menaquinone 8 + NADPH => Menaquinol 8 + NADP+  (cytosol)
   Genes: WP_013269777.1

9. NAD transhydrogenase, EC 1.6.1.3
   NAD+ + NADPH => NADH + NADP+  (cytosol)
   Genes: WP_013270373.1 and WP_013270378.1

10. QRr
   H+ + NADPH + Ubiquinone => NADP+ + Ubiquinol  (cytosol)
   Genes: WP_013268828.1

11. NAD(P) transhydrogenase, EC 1.6.1.1
   NADH [cytosol] + NADP+ [cytosol] + 2 H+ [extracellular space] => 2 H+ [cytosol] + NAD+ [cytosol] + NADPH [cytosol]
   Genes: WP_013270373.1 and WP_013270378.1

12. NAD(P) transhydrogenase (periplasm), EC 1.6.1.1
   NADH [cytosol] + NADP+ [cytosol] + 2 H+ [periplasm] => 2 H+ [cytosol] + NAD+ [cytosol] + NADPH [cytosol]
   Genes: WP_013270373.1 and WP_013270378.1

13. Thioredoxin reductase (NADPH), EC 1.8.1.9
   H+ + NADPH + Oxidized thioredoxin => NADP+ + Reduced thioredoxin  (cytosol)
   Genes: WP_013267623.1 or WP_013268394.1 or WP_013268550.1 or (WP_013267623.1 and WP_013268394.1) or (WP_013268394.1 and WP_013270580.1)